Alternate carbon metabolism in Saccharomyces cerevisiae S288C
Subsystem of Model Exported from COBRA Toolbox (hongzhonglu/yeast_GEM_multi_omics_analysis), a genome-scale metabolic model of Saccharomyces cerevisiae S288C. It holds 13 reactions and 7 genes.

- H2O + S-formylglutathione → formate + glutathione + H+ in the cytoplasm. S-formylglutathione hydralase, encoded by YJL068C. rxnDirection curated (PR #227)
- H2O + 2-deoxy-D-glucose 6-phosphate ⇌ phosphate + 2-deoxy-D-glucose in the cytoplasm. 2-Deoxy-D-glucose 6-phosphate phosphohydrolase, encoded by DOG2 or DOG1. added after new annotation (PR #142)
- H2O + 4-nitrophenyl phosphate ⇌ H+ + phosphate + 4-nitrophenol in the cytoplasm. 4-nitrophenyl phosphate phosphohydrolase, encoded by PHO13. added after new annotation (PR #142)
- H2O + NAD + trans-3-Chloroallyl aldehyde ⇌ 2 H+ + NADH + trans-3-Chloroacrylic acid in the cytoplasm. Fatty aldehyde dehydrogenase HFD1 (EC 1.2.1.3), encoded by HFD1. added after new annotation (PR #142) | model.S(942,3664) curated (PR #222) | model.S(947,3664) curated (PR #222)
- H2O + NAD + cis-3-Chloroallyl aldehyde ⇌ 2 H+ + NADH + cis-3-Chloroacrylic acid in the cytoplasm. Fatty aldehyde dehydrogenase HFD1 (EC 1.2.1.3), encoded by HFD1. added after new annotation (PR #142) | model.S(942,3665) curated (PR #222) | model.S(947,3665) curated (PR #222)
- H2O + NAD + Chloroacetaldehyde ⇌ 2 H+ + NADH + Chloroacetic acid in the cytoplasm. Chloroacetaldehyde:NAD+ oxidoreductase, encoded by HFD1. added after new annotation (PR #142) | model.S(601,3666) curated (PR #222)
- H2O + NAD + Perillyl aldehyde ⇌ 2 H+ + NADH + Perillic acid in the cytoplasm. Aldehyde:NAD+ oxidoreductase, encoded by HFD1. added after new annotation (PR #142) | model.S(601,3667) curated (PR #222)
- H2O + methyl alpha-D-glucopyranoside ⇌ D-glucose + methanol in the cytoplasm. beta-glucosidase (methyl-alpha-D-glucoside), no gene assigned.
- D-arabinose + H+ + NADPH → NADP(+) + D-arabinitol in the cytoplasm. arabinose reductase (D-arabinose), no gene assigned. added after the Biolog update (PR #149); D-arabinose_C Source
- D-arabinose + NADP(+) → D-arabinono-1,4-lactone + H+ + NADPH in the cytoplasm. D-arabinose 1-dehydrogenase (NADP), encoded by ARA1.
- acetate + H+ + Hydroquinone → H2O + 4-hydroxyphenyl acetate in the cytoplasm. Carboxylic ester hydrolases, no gene assigned. metabolites observed in metabolomics data (PR #156)
- H+ + 3-oxopropanoate → acetaldehyde + CO2 in the cytoplasm. 3-oxopropanoate carboxy-lyase, no gene assigned. metabolites observed in metabolomics data (PR #156)
- ATP + D-ribulose ⇌ ADP + D-ribulose 5-phosphate + H+ in the cytoplasm. D-ribulokinase, encoded by YDR109C. New rxns from databases curation (PR #304)